Alternate Carbon Metabolism in an organism or community that the file does not name
Subsystem of E. coli iJR904 (bioasp/meneco-pp), a genome-scale metabolic model of an organism or community that the file does not name. It holds 135 reactions.
The model file names no subsystems; reactions are grouped by the subsystem or pathway that their identifiers have in BiGG, VMH, KEGG or MetaCyc, so a group may be only a fragment of its pathway.

1. 2-dehydro-D-gluconate reductase (NADH)
   2-Dehydro-D-gluconate + H+ + Nicotinamide adenine dinucleotide - reduced → D-Gluconate + Nicotinamide adenine dinucleotide  (cytosol)

2. 5-dehydro-D-gluconate reductase, EC 1.1.1, 1.1.1.69
   5-Dehydro-D-gluconate + H+ + Nicotinamide adenine dinucleotide phosphate - reduced ⇌ Nicotinamide adenine dinucleotide phosphate + D-Gluconate  (cytosol)

3. Gluconokinase, EC 2.7.1.12
   ATP C10H12N5O13P3 + D-Gluconate → ADP C10H12N5O10P2 + H+ + 6-Phospho-D-gluconate  (cytosol)

4. 3-keto-L-gulonate kinase, EC 2.7.1.53
   3-Dehydro-L-gulonate + ATP C10H12N5O13P3 → ADP C10H12N5O10P2 + H+ + 3-keto-L-gulonate-6-phosphate  (cytosol)

5. 3-keto-L-gulonate 6-phosphate decarboxylase, EC 4.1.1.85
   3-keto-L-gulonate-6-phosphate + H+ → CO2 + xu5p-L  (cytosol)

6. L-xylulose 5-phosphate 3-epimerase, EC 5.-.-.-, 5.1.3.22
   xu5p-L → ru5p-L  (cytosol)

7. L-ribulose-phosphate 4-epimerase, EC 5.1.3.4
   ru5p-L ⇌ xu5p-D  (cytosol)

8. Arabinose-5-phosphate isomerase, EC 5.3.1.13
   ru5p-D ⇌ D-Arabinose 5-phosphate  (cytosol)

9. Alpha-amylase
   1,4-alpha-D-glucan → Maltohexaose  (cytosol)

10. Amylomaltase (maltohexaose), EC 2.4.1.25
   Maltose C12H22O11 + Maltohexaose → glc-D + Maltoheptaose  (cytosol)

11. D-glucose O-acetyltransferase, EC 2.3.1.79
   Acetyl-CoA + glc-D ⇌ acglc-D + Coenzyme A  (cytosol)

12. Xylose isomerase, EC 5.3.1.5
   glc-D ⇌ D-Fructose  (cytosol)

13. Hexokinase (D-fructose:ATP), EC 2.7.1.1, 2.7.1.4
   ATP C10H12N5O13P3 + D-Fructose → ADP C10H12N5O10P2 + H+ + D-Fructose 6-phosphate  (cytosol)

14. D-fructose 6-phosphate phosphatase
   D-Fructose 6-phosphate + H2O → Phosphate + D-Fructose  (cytosol)

15. Mannitol-1-phosphate 5-dehydrogenase, EC 1.1.1.17
   D-Mannitol 1-phosphate + Nicotinamide adenine dinucleotide ⇌ H+ + D-Fructose 6-phosphate + Nicotinamide adenine dinucleotide - reduced  (cytosol)

16. Mannose-6-phosphate isomerase, EC 5.3.1.8
   D-Mannose 6-phosphate ⇌ D-Fructose 6-phosphate  (cytosol)

17. Sorbitol-6-phosphate dehydrogenase, EC 1.1.1.140
   Nicotinamide adenine dinucleotide + D-Sorbitol 6-phosphate ⇌ H+ + D-Fructose 6-phosphate + Nicotinamide adenine dinucleotide - reduced  (cytosol)

18. Maltodextrin glucosidase (maltoheptaose), EC 3.2.1.20
   H2O + Maltoheptaose → Maltohexaose + glc-D  (cytosol)

19. Maltodextrin glucosidase (maltohexaose), EC 3.2.1.20
   H2O + Maltohexaose → glc-D + Maltopentaose  (cytosol)

20. Amylomaltase (maltopentaose), EC 2.4.1.25
   Maltose C12H22O11 + Maltopentaose → Maltohexaose + glc-D  (cytosol)

21. Maltodextrin phosphorylase (maltohexaose), EC 2.4.1.1
   Maltohexaose + Phosphate ⇌ D-Glucose 1-phosphate + Maltopentaose  (cytosol)

22. Maltodextrin phosphorylase (maltopentaose), EC 2.4.1.1
   Maltopentaose + Phosphate ⇌ D-Glucose 1-phosphate + Maltotetraose  (cytosol)

23. Maltodextrin phosphorylase (maltoheptaose), EC 2.4.1.1
   Maltoheptaose + Phosphate ⇌ Maltohexaose + D-Glucose 1-phosphate  (cytosol)

24. Phosphoglucomutase, EC 5.4.2.2, 5.4.2.5, 5.4.2.8
   D-Glucose 1-phosphate ⇌ D-Glucose 6-phosphate  (cytosol)

25. Fructoselysine phosphate deglycase
   Fructoselysine Phosphate + H2O ⇌ D-Glucose 6-phosphate + lys-L  (cytosol)

26. Alpha,alpha-trehalose-phosphate synthase (UDP-forming), EC 2.4.1.15
   D-Glucose 6-phosphate + UDPglucose → Alpha,alpha'-Trehalose 6-phosphate + H+ + UDP C9H11N2O12P2  (cytosol)

27. Trehalose-6-phosphate hydrolase, EC 3.2.1.122, 3.2.1.93
   H2O + Alpha,alpha'-Trehalose 6-phosphate → D-Glucose 6-phosphate + glc-D  (cytosol)

28. Trehalose-phosphatase, EC 3.1.3.12
   H2O + Alpha,alpha'-Trehalose 6-phosphate → Phosphate + Trehalose  (cytosol)

29. Alpha,alpha-trehalase, EC 3.2.1.28
   H2O + Trehalose → 2 glc-D  (cytosol)

30. UDPglucose--hexose-1-phosphate uridylyltransferase, EC 2.7.7.12
   Alpha-D-Galactose 1-phosphate + UDPglucose ⇌ D-Glucose 1-phosphate + UDPgalactose  (cytosol)

31. Amylomaltase (maltotetraose), EC 2.4.1.25
   Maltose C12H22O11 + Maltotetraose → glc-D + Maltopentaose  (cytosol)

32. Maltodextrin glucosidase (maltotetraose)
   H2O + Maltotetraose → Maltotriose C18H32O16 + glc-D  (cytosol)

33. Amylomaltase (maltotriose), EC 2.4.1.25
   Maltose C12H22O11 + Maltotriose C18H32O16 → Maltotetraose + glc-D  (cytosol)

34. Alpha-amylase (periplasm)
   1,4-alpha-D-glucan → Maltohexaose  (periplasm)

35. Arbutin 6-phosphate glucohydrolase, EC 3.2.1.86
   Arbutin 6-phosphate + H2O → D-Glucose 6-phosphate + Hydroquinone  (cytosol)

36. Acetyl-CoA:acetoacetyl-CoA transferase, EC 2.8.3.8, 2.8.3.9
   Acetoacetate + Acetyl-CoA → Acetate + Acetoacetyl-CoA  (cytosol)

37. N-Acetylneuraminate lyase, EC 4.1.3.3
   N-Acetylneuraminate → Pyruvate + N-Acetyl-D-mannosamine  (cytosol)

38. N-acetyl-D-mannosamine kinase, EC 2.7.1.60
   N-Acetyl-D-mannosamine + ATP C10H12N5O13P3 → ADP C10H12N5O10P2 + H+ + N-Acetyl-D-mannosamine 6-phosphate  (cytosol)

39. N-acetylmannosamine 6-phosphate epimerase, EC 5.1.3.9
   N-Acetyl-D-mannosamine 6-phosphate ⇌ N-Acetyl-D-glucosamine 6-phosphate  (cytosol)

40. 2-dehydro-3-deoxy-6-phosphogalactonate aldolase, EC 4.1.2.21, 4.1.2.55
   2-Dehydro-3-deoxy-D-galactonate 6-phosphate ⇌ Pyruvate + Glyceraldehyde 3-phosphate  (cytosol)

41. Methylisocitrate lyase, EC 4.1.3.30
   Methylisocitrate ⇌ Pyruvate + Succinate  (cytosol)

42. Propanoyl-CoA: succinate CoA-transferase, EC 2.8.3.1
   Propanoyl-CoA + Succinate → Succinyl-CoA + Propionate (n-C3:0)  (cytosol)

43. Acetate-CoA ligase (ADP-forming), EC 6.2.1.13
   ATP C10H12N5O13P3 + Coenzyme A + Propionate (n-C3:0) → ADP C10H12N5O10P2 + Propanoyl-CoA + Phosphate  (cytosol)

44. 2-methylcitrate synthase, EC 2.3.3.5
   H2O + Oxaloacetate + Propanoyl-CoA → H+ + 2-Methylcitrate + Coenzyme A  (cytosol)

45. 2-methylcitrate dehydratase, EC 4.2.1.79
   2-Methylcitrate → H2O + Cis-2-Methylaconitate  (cytosol)

46. Propionate kinase, EC 2.7.2.15
   ADP C10H12N5O10P2 + Propanoyl phosphate ⇌ ATP C10H12N5O13P3 + Propionate (n-C3:0)  (cytosol)

47. Methylmalonyl-CoA mutase, EC 5.4.99.2
   Succinyl-CoA → (R)-Methylmalonyl-CoA  (cytosol)

48. Alcohol dehydrogenase (glycerol), EC 1.1.1.21, 1.1.1.72
   D-Glyceraldehyde + H+ + Nicotinamide adenine dinucleotide - reduced ⇌ Nicotinamide adenine dinucleotide + Glycerol  (cytosol)

49. Glycerol dehydrogenase, EC 1.1.1.6
   Glycerol + Nicotinamide adenine dinucleotide → H+ + Dihydroxyacetone + Nicotinamide adenine dinucleotide - reduced  (cytosol)

50. Dihydroxyacetone phosphotransferase, EC 2.7.1.121
   Dihydroxyacetone + Phosphoenolpyruvate → Pyruvate + Dihydroxyacetone phosphate  (cytosol)

51. Glycerol-3-phosphate dehydrogenase (NADP), EC 1.1.1.94
   Glycerol 3-phosphate + Nicotinamide adenine dinucleotide phosphate ⇌ H+ + Nicotinamide adenine dinucleotide phosphate - reduced + Dihydroxyacetone phosphate  (cytosol)

52. Rhamnulose-1-phosphate aldolase, EC 4.1.2.19
   L-Rhamnulose 1-phosphate ⇌ lald-L + Dihydroxyacetone phosphate  (cytosol)

53. Lactaldehyde dehydrogenase, EC 1.2.1.22
   H2O + lald-L + Nicotinamide adenine dinucleotide → 2 H+ + lac-L + Nicotinamide adenine dinucleotide - reduced  (cytosol)

54. Lacaldehyde reductase (S-propane-1,2-diol forming), EC 1.1.1.77
   H+ + lald-L + Nicotinamide adenine dinucleotide - reduced ⇌ (S)-Propane-1,2-diol + Nicotinamide adenine dinucleotide  (cytosol)

55. Glycerol kinase, EC 2.7.1.30
   ATP C10H12N5O13P3 + Glycerol → ADP C10H12N5O10P2 + H+ + Glycerol 3-phosphate  (cytosol)

56. Glycerol-3-phosphatase, EC 3.1.3.2, 3.1.3.21
   Glycerol 3-phosphate + H2O → Phosphate + Glycerol  (cytosol)

57. Aldehyde dehydrogenase (propanal, NADP)
   H2O + Nicotinamide adenine dinucleotide phosphate + Propanal → 2 H+ + Nicotinamide adenine dinucleotide phosphate - reduced + Propionate (n-C3:0)  (cytosol)

58. Aldehyde dehydrogenase (butanal, NAD)
   Butanal C4H8O + H2O + Nicotinamide adenine dinucleotide → Butyrate (n-C4:0) + 2 H+ + Nicotinamide adenine dinucleotide - reduced  (cytosol)

59. Acetyl-CoA:butyrate-CoA transferase, EC 2.8.3.8
   Acetyl-CoA + Butyrate (n-C4:0) → Acetate + Butanoyl-CoA  (cytosol)

60. Altronate hydrolase, EC 4.2.1.7
   D-Altronate → 2-Dehydro-3-deoxy-D-gluconate + H2O  (cytosol)

61. L-arabinose isomerase, EC 5.3.1.4, 5.3.1.5
   arab-L ⇌ rbl-L  (cytosol)

62. L-ribulokinase (L-ribulose), EC 2.7.1.16
   ATP C10H12N5O13P3 + rbl-L → ADP C10H12N5O10P2 + H+ + ru5p-L  (cytosol)

63. L-ascorbate 6-phosphate lactonase, EC 3.1.1, 3.1.1.-
   L-ascorbate-6-phosphate + H2O → H+ + 3-keto-L-gulonate-6-phosphate  (cytosol)

64. Cinnamate dioxygenase, EC 1.14.12.19
   Trans-Cinnamate + H+ + Nicotinamide adenine dinucleotide - reduced + O2 → Nicotinamide adenine dinucleotide + Cis-3-(3-carboxyethenyl)-3,5-cyclohexadiene-1,2-diol  (cytosol)

65. Cytidine hydrolase, EC 3.2.2.3, 3.2.2.8
   Cytidine + H2O → Cytosine + rib-D  (cytosol)

66. Ribokinase, EC 2.7.1.15
   ATP C10H12N5O13P3 + rib-D → ADP C10H12N5O10P2 + H+ + Alpha-D-Ribose 5-phosphate  (cytosol)

67. Phosphopentomutase, EC 5.4.2, 5.4.2.2, 5.4.2.7
   Alpha-D-Ribose 1-phosphate ⇌ Alpha-D-Ribose 5-phosphate  (cytosol)

68. Ribose 5-phosphate phosphatase
   H2O + Alpha-D-Ribose 5-phosphate → rib-D + Phosphate  (cytosol)

69. 2,3-diaminopropionate amonnia lyase, EC 4.3.1.15
   2,3-diaminopropionate + H2O → Pyruvate + 2 Ammonium  (cytosol)

70. 2,3-dihydroxyphenylpropionate dehydrogenase, EC 1.3.1.87
   Cis-3-(3-carboxyethyl)-3,5-cyclohexadiene-1,2-diol + Nicotinamide adenine dinucleotide → H+ + 3-(2,3-Dihydroxyphenyl)propanoate + Nicotinamide adenine dinucleotide - reduced  (cytosol)

71. 2,5-diketo-D-gluconate reductase
   2,5-diketo-D-gluconate + H+ + Nicotinamide adenine dinucleotide phosphate - reduced → Nicotinamide adenine dinucleotide phosphate + 2-Dehydro-L-gulonate  (cytosol)

72. 2-dehydro-L-gulonate reductase (NADH)
   2-Dehydro-L-gulonate + H+ + Nicotinamide adenine dinucleotide - reduced → idon-L + Nicotinamide adenine dinucleotide  (cytosol)

73. L-idonate 5-dehydrogenase, EC 1.1.1.264, 1.1.1.366
   5-Dehydro-D-gluconate + H+ + Nicotinamide adenine dinucleotide - reduced ⇌ idon-L + Nicotinamide adenine dinucleotide  (cytosol)

74. 2-dehydro-L-gulonate reductase (NADPH)
   2-Dehydro-L-gulonate + H+ + Nicotinamide adenine dinucleotide phosphate - reduced → Nicotinamide adenine dinucleotide phosphate + idon-L  (cytosol)

75. L-fucose isomerase, EC 5.3.1.3
   fuc-L ⇌ fcl-L  (cytosol)

76. L-fuculokinase, EC 2.7.1.51
   ATP C10H12N5O13P3 + fcl-L → ADP C10H12N5O10P2 + H+ + L-Fuculose 1-phosphate  (cytosol)

77. Beta-fructofuranosidase, EC 3.2.1.26
   H2O + Sucrose 6-phosphate → D-Glucose 6-phosphate + D-Fructose  (cytosol)

78. Fructose-1-phosphate kinase, EC 2.7.1.56
   ATP C10H12N5O13P3 + D-Fructose 1-phosphate → ADP C10H12N5O10P2 + H+ + D-Fructose 1,6-bisphosphate  (cytosol)

79. Fructoselysine 3-epimerase
   Psicoselysine ⇌ Fructoselysine  (cytosol)

80. Fructoselysine Kinase
   ATP C10H12N5O13P3 + Fructoselysine → ADP C10H12N5O10P2 + H+ + Fructoselysine Phosphate  (cytosol)

81. Glycerol 2-phosphate phosphatase (periplasmic), EC 3.1.3.19
   Glycerol 2-phosphate + H2O → Phosphate + Glycerol  (periplasm)

82. Glucosamine-6-phosphate deaminase, EC 3.5.99.6
   D-Glucosamine 6-phosphate + H2O → Ammonium + D-Fructose 6-phosphate  (cytosol)

83. Galactarate dehydratase, EC 4.2.1.42
   galct-D → H2O + 5-Dehydro-4-deoxy-D-glucarate  (cytosol)

84. 5-dehydro-4-deoxyglucarate aldolase, EC 4.1.2.20
   5-Dehydro-4-deoxy-D-glucarate → Pyruvate + 2-Hydroxy-3-oxopropanoate  (cytosol)

85. Galactonate dehydratase, EC 4.2.1.140, 4.2.1.6
   galctn-D → 2-Dehydro-3-deoxy-D-galactonate + H2O  (cytosol)

86. A-galactosidase (melibiose), EC 3.2.1.22
   H2O + Melibiose C12H22O11 → D-Galactose + glc-D  (cytosol)

87. Galactokinase, EC 2.7.1.6
   ATP C10H12N5O13P3 + D-Galactose ⇌ ADP C10H12N5O10P2 + H+ + Alpha-D-Galactose 1-phosphate  (cytosol)

88. Gamma-glutamyl-gamma-aminobutyric acid hydrolase, EC 3.5.1.94
   Gamma-glutamyl-gamma aminobutyric acid + H2O → glu-L + 4-Aminobutanoate  (cytosol)

89. Glucarate dehydratase, EC 4.2.1.40
   D-Glucarate → H2O + 5-Dehydro-4-deoxy-D-glucarate  (cytosol)

90. Galactitol-1-phosphate dehydrogenase, EC 1.1.1.251, 1.1.1.
   Galactitol 1-phosphate + Nicotinamide adenine dinucleotide ⇌ H+ + tag6p-D + Nicotinamide adenine dinucleotide - reduced  (cytosol)

91. Phosphofructokinase, EC 2.7.1.11, 2.7.1.144, 2.7.1.56
   ATP C10H12N5O13P3 + tag6p-D → tagdp-D + ADP C10H12N5O10P2 + H+  (cytosol)

92. Glucuronate isomerase (D-glucuronate), EC 5.3.1.12
   D-Glucuronate ⇌ D-Fructuronate  (cytosol)

93. Glucuronate isomerase (D-galacturonate), EC 5.3.1.12
   D-Galacturonate ⇌ D-Tagaturonate  (cytosol)

94. 2-hydroxy-6-ketonona-2,4-dienedioic acid hydrolase, EC 3.7.1.14
   H2O + 2-Hydroxy-6-oxonona-2,4-diene-1,9-dioate → Succinate + H+ + 2-Oxopent-4-enoate  (cytosol)

95. 2-oxopent-4-enoate hydratase, EC 4.2.1.80
   H2O + 2-Oxopent-4-enoate → 4-Hydroxy-2-oxopentanoate  (cytosol)

96. 4-hydroxy-2-oxopentanoate aldolase, EC 4.1.2, 4.1.2.n4, 4.1.3.39
   4-Hydroxy-2-oxopentanoate → Pyruvate + Acetaldehyde  (cytosol)

97. Aldehyde dehydrogenase (acetaldehyde, NADP), EC 1.2.1.-, 1.2.1.4, 1.2.1.5
   Acetaldehyde + H2O + Nicotinamide adenine dinucleotide phosphate → Acetate + 2 H+ + Nicotinamide adenine dinucleotide phosphate - reduced  (cytosol)

98. Hydroxypyruvate reductase (NADH), EC 1.1.1.26, 1.1.1.29, 1.1.1.81
   H+ + Hydroxypyruvate + Nicotinamide adenine dinucleotide - reduced → Nicotinamide adenine dinucleotide + (R)-Glycerate  (cytosol)

99. Hydroxypyruvate reductase (NADPH), EC 1.1.1, 1.1.1.79, 1.1.1.81
   H+ + Hydroxypyruvate + Nicotinamide adenine dinucleotide phosphate - reduced → Nicotinamide adenine dinucleotide phosphate + (R)-Glycerate  (cytosol)

100. Acetyl-CoA:hexanoate-CoA transferase, EC 2.8.3.8
   Acetyl-CoA + Hexanoate (n-C6:0) → Acetate + Hexanoyl-CoA (n-C6:0CoA)  (cytosol)

101. L-indonate 5-dehydrogenase (NADP), EC 1.1.1.264
   5-Dehydro-D-gluconate + H+ + Nicotinamide adenine dinucleotide phosphate - reduced → Nicotinamide adenine dinucleotide phosphate + idon-L  (cytosol)

102. B-galactosidase, EC 3.2.1.108, 3.2.1.23
   H2O + Lactose C12H22O11 → D-Galactose + glc-D  (cytosol)

103. B-galactosidase, EC 3.2.1.108, 3.2.1.23
   H2O + Lactose C12H22O11 → glc-D + D-Galactose  (periplasm)

104. Lyxose isomerase, EC 5.3.1.-
   lyx-L → xylu-L  (cytosol)

105. L-xylulokinase, EC 2.7.1.53
   ATP C10H12N5O13P3 + xylu-L → ADP C10H12N5O10P2 + H+ + xu5p-L  (cytosol)

106. Malate decarboxylating oxidoreductase (decarboxylating), EC 1.1.1.83
   mal-D + Nicotinamide adenine dinucleotide → Pyruvate + CO2 + Nicotinamide adenine dinucleotide - reduced  (cytosol)

107. 2-O-alpha-mannosyl-6-phosphate-D-glycerate hydrolase, EC 3.2.1.170
   H2O + 2(alpha-D-Mannosyl-6-phosphate)-D-glycerate → D-Mannose 6-phosphate + (R)-Glycerate  (cytosol)

108. Mannose 6-phosphate phosphatase
   H2O + D-Mannose 6-phosphate → Phosphate + D-Mannose  (cytosol)

109. Phosphomannomutase, EC 5.4.2.8
   D-Mannose 1-phosphate ⇌ D-Mannose 6-phosphate  (cytosol)

110. D-mannonate hydrolyase, EC 4.2.1.8
   D-Mannonate → 2-Dehydro-3-deoxy-D-gluconate + H2O  (cytosol)

111. 2-Oxobutanoate formate lyase, EC 2.3.1, 2.3.1.54
   2-Oxobutanoate + Coenzyme A → Propanoyl-CoA + Formate  (cytosol)

112. Phenylacetate-CoA ligase, EC 6.2.1.30
   ATP C10H12N5O13P3 + Coenzyme A + Phenylacetic acid → Diphosphate + AMP C10H12N5O7P + Phenylacetyl-CoA  (cytosol)

113. Phosphoglycolate phosphatase, EC 3.1.3.18
   2-Phosphoglycolate + H2O → Phosphate + Glycolate C2H3O3  (cytosol)

114. Glycolate oxidase
   Glycolate C2H3O3 + Ubiquinone-8 → Glyoxylate + Ubiquinol-8  (cytosol)

115. Glycolate oxidase
   Glycolate C2H3O3 + Menaquinone 8 → Menaquinol 8 + Glyoxylate  (cytosol)

116. Glycolate oxidase
   2-Demethylmenaquinone 8 + Glycolate C2H3O3 → 2-Demethylmenaquinol 8 + Glyoxylate  (cytosol)

117. Phytase (periplasm)
   6 H2O + Myo-Inositol hexakisphosphate → 6 Phosphate + Myo-Inositol  (periplasm)

118. Phosphopentomutase 2 (deoxyribose), EC 5.4.2.7
   2-Deoxy-D-ribose 1-phosphate ⇌ 2-Deoxy-D-ribose 5-phosphate  (cytosol)

119. Deoxyribose-phosphate aldolase, EC 4.1.2.4
   2-Deoxy-D-ribose 5-phosphate → Acetaldehyde + Glyceraldehyde 3-phosphate  (cytosol)

120. Ribose-1,5-bisphosphokinase, EC 2.7.4.23
   ATP C10H12N5O13P3 + D-Ribose 1,5-bisphosphate → ADP C10H12N5O10P2 + 5-Phospho-alpha-D-ribose 1-diphosphate  (cytosol)

121. Ribose 5-phosphate phosphatase
   H2O + Alpha-D-Ribose 5-phosphate → Phosphate + rib-D  (periplasm)

122. Rhamnulokinase, EC 2.7.1.5
   ATP C10H12N5O13P3 + L-Rhamnulose → ADP C10H12N5O10P2 + H+ + L-Rhamnulose 1-phosphate  (cytosol)

123. L(+)-tartrate dehydratase, EC 4.2.1.32
   tartr-L → H2O + Oxaloacetate  (cytosol)

124. Taurine dioxygenase, EC 1.14.11.17
   2-Oxoglutarate + O2 + Taurine C2H7NO3S → Sulfite + CO2 + Succinate + H+ + Aminoacetaldehyde  (cytosol)

125. UDP-N-acetyl-D-galactosamine pyrophosphohydrolase (periplasm), EC 3.6.1.45
   H2O + UDP-N-acetyl-D-galactosamine → UMP C9H11N2O9P + N-Acetyl-D-galactosamine 1-phosphate + 2 H+  (periplasm)

126. N-acetyl-D-galactosamine 1-phosphatase (periplasm), EC 3.1.3.10
   N-Acetyl-D-galactosamine 1-phosphate + H2O → N-Acetyl-D-galactosamine + Phosphate  (periplasm)

127. UDP-N-acetyl-D-glucosamine pyrophosphohydrolase (periplasm), EC 3.6.1.45
   H2O + UDP-N-acetyl-D-glucosamine → UMP C9H11N2O9P + N-Acetyl-D-glucosamine 1-phosphate + 2 H+  (periplasm)

128. N-acetyl-D-glucosamine 1-phosphatase (periplasm), EC 3.1.3.10
   N-Acetyl-D-glucosamine 1-phosphate + H2O → Phosphate + N-Acetyl-D-glucosamine  (periplasm)

129. UDPgalactose pyrophosphohydrolase, EC 3.6.1.45
   H2O + UDPgalactose → UMP C9H11N2O9P + Alpha-D-Galactose 1-phosphate + 2 H+  (periplasm)

130. D-galactose 1-phosphatase, EC 3.1.3.94
   Alpha-D-Galactose 1-phosphate + H2O → Phosphate + D-Galactose  (periplasm)

131. UDPglucose pyrophosphohydrolase, EC 3.6.1.45, 3.6.1.8, 3.6.1.9
   H2O + UDPglucose → UMP C9H11N2O9P + D-Glucose 1-phosphate + 2 H+  (periplasm)

132. UDP-D-glucuronate pyrophosphohydrolase (periplasm)
   H2O + UDP-D-glucuronate → UMP C9H11N2O9P + D-Glucuronate 1-phosphate + 2 H+  (periplasm)

133. Ureidoglycolate dehydrogenase, EC 1.1.1.154, 1.1.1.350
   Nicotinamide adenine dinucleotide + (-)-Ureidoglycolate → H+ + Oxalureate + Nicotinamide adenine dinucleotide - reduced  (cytosol)

134. Xylose isomerase, EC 5.3.1.5
   xyl-D ⇌ xylu-D  (cytosol)

135. Xylulokinase, EC 2.7.1.17
   ATP C10H12N5O13P3 + xylu-D → ADP C10H12N5O10P2 + H+ + xu5p-D  (cytosol)